A KEGG organism pathway
Organism: Lacticaseibacillus paracasei BD-II (Prokaryotes > Bacteria > Bacilli > Lacticaseibacillus)
Derived from the reference map by orthology, which does not show that the pathway is active here.

Reactions:
Chloroacetic acid => Glycolate. Chloroacetic acid + H2O <=> Glycolate + Hydrochloric acid (R05287, EC 3.8.1.2). Catalysed by 2-haloacid dehalogenase: LCBD_0889.
trans-3-Chloro-2-propene-1-ol => trans-3-Chloroallyl aldehyde. trans-3-Chloro-2-propene-1-ol + NAD+ <=> trans-3-Chloroallyl aldehyde + NADH + H+ (R05233, EC 1.1.1.1). Catalysed by acetaldehyde dehydrogenase / alcohol dehydrogenase: LCBD_0851.
cis-3-Chloro-2-propene-1-ol => cis-3-Chloroallyl aldehyde. cis-3-Chloro-2-propene-1-ol + NAD+ <=> cis-3-Chloroallyl aldehyde + NADH + H+ (R05234, EC 1.1.1.1). Catalysed by acetaldehyde dehydrogenase / alcohol dehydrogenase: LCBD_0851.

The pathway described above: Chloroalkane and chloroalkene degradation - Lacticaseibacillus paracasei BD-II
KEGG pathway lcs00625
Class: Metabolism > Xenobiotics biodegradation and metabolism
